Sulfur metabolism in an organism or community that the file does not name
Subsystem of Ochrobactrum_A_rhizosphaerae_MAG_01_testmultiplegenomes (TheMEMOLab/SalmonMicrobialGenomeAtlas_SMGA), a genome-scale metabolic model of an organism or community that the file does not name. It holds 5 reactions and 9 genes.

- phosphate + Sulfoacetaldehyde -> Acetyl phosphate + H+ + Sulfite in the cytosol. Sulfoacetaldehyde acetyltransferase, encoded by Ochrobactrum_A_rhizosphaerae_MAG_01__testmultiplegenomes.RAST.CDS.3804.
- 3 H2O + Hydrogen sulfide + 3 NADP+ <-> 5 H+ + 3 NADPH + Sulfite in the cytosol. sulfite reductase (NADPH2) (EC 1.8.1.2), encoded by Ochrobactrum_A_rhizosphaerae_MAG_01__testmultiplegenomes.RAST.CDS.1693.
- ATP + GTP + H2O + sulfate -> 5-adenylyl sulfate(2-) + GDP + phosphate + Diphosphate in the cytosol. Sulfate adenyltransferase (EC 2.7.7.4), encoded by Ochrobactrum_A_rhizosphaerae_MAG_01__testmultiplegenomes.RAST.CDS.1704 and Ochrobactrum_A_rhizosphaerae_MAG_01__testmultiplegenomes.RAST.CDS.1705.
- H2O + Phosphoadenosine phosphosulfate + Reduced thioredoxin -> AMP + 2 H+ + phosphate + Sulfite + Oxidized thioredoxin in the cytosol. AMP,sulfite:thioredoxin-disulfide oxidoreductase(adenosine-5-phosphosulfate-forming), encoded by Ochrobactrum_A_rhizosphaerae_MAG_01__testmultiplegenomes.RAST.CDS.1694.
- H+ + NADPH + Oxidized thioredoxin <-> NADP+ + Reduced thioredoxin in the cytosol. Thioredoxin reductase (EC 1.8.1.9), encoded by Ochrobactrum_A_rhizosphaerae_MAG_01__testmultiplegenomes.RAST.CDS.2635 or Ochrobactrum_A_rhizosphaerae_MAG_01__testmultiplegenomes.RAST.CDS.3982 or Ochrobactrum_A_rhizosphaerae_MAG_01__testmultiplegenomes.RAST.CDS.4024 or Ochrobactrum_A_rhizosphaerae_MAG_01__testmultiplegenomes.RAST.CDS.4025.